A KEGG organism pathway
Organism: Methanosarcina siciliae T4/M (Prokaryotes > Archaea > Methanobacteriota > Methanosarcina)
Derived from the reference map by orthology, which does not show that the pathway is active here.

[Genes]
- MSSIT_0026: DNA primase [K02316; EC 2.7.7.101]
- MSSIT_1843: Ribonuclease HII [K03470; EC 3.1.26.4]
- MSSIT_0789: Archaeal DNA polymerase I [K02319; EC 2.7.7.7]
- MSSIT_3928: Archaeal DNA polymerase II small subunit [K02323; EC 2.7.7.7]
- MSSIT_3832: Archaeal DNA polymerase II large subunit [K02322; EC 2.7.7.7]
- MSSIT_0600: DNA replication helicase protein MCM [K10726; EC 5.6.2.3]
- MSSIT_0566: DNA primase small subunit [K02683; EC 2.7.7.102]
- MSSIT_0079: DNA primase large subunit [K18882]
- MSSIT_0021: Replication factor A (ssDNA-binding protein) [K07466]
- MSSIT_0080: DNA polymerase sliding clamp protein PCNA [K04802]
- MSSIT_0109: Replication factor C small subunit [K04801]
- MSSIT_0588: Replication factor C small subunit [K04801]
- MSSIT_2191: Replication factor C large subunit [K04800]
- MSSIT_3345: Flap structure-specific endonuclease [K04799; EC 3.1.-.-]
- MSSIT_2768: ATP-dependent DNA ligase [K10747; EC 6.5.1.1, 6.5.1.6, 6.5.1.7]

Name of this pathway: DNA replication - Methanosarcina siciliae T4/M
KEGG pathway msw03030
Class: Genetic Information Processing > Replication and repair
